# Cardiolipin Biosynthesis CL(20:3(11Z,14Z,17Z)/22:5(4Z,7Z,10Z,13Z,16Z)/22:5(4Z,7Z,10Z,13Z,16Z)/18:4(6Z,9Z,12Z,15Z)) (SMP0340296)

Organism: Mus musculus
Category: Metabolite Pathway / Metabolic

## Description
Cardiolipin (CL) is an important component of the inner mitochondrial membrane where it constitutes about 20% of the total lipid composition. It is essential for the optimal function of numerous enzymes that are involved in mitochondrial energy metabolism (Wikipedia). Cardiolipin biosynthesis occurs mainly in the mitochondria, but there also exists an alternative synthesis route for CDP-diacylglycerol that takes place in the endoplasmic reticulum. This second route may supplement this pathway. All membrane-localized enzymes are coloured dark green in the image. First, dihydroxyacetone phosphate (or glycerone phosphate) from glycolysis is used by the cytosolic enzyme glycerol-3-phosphate dehydrogenase [NAD(+)] to synthesize sn-glycerol 3-phosphate. Second, the mitochondrial outer membrane enzyme glycerol-3-phosphate acyltransferase esterifies an acyl-group to the sn-1 position of sn-glycerol 3-phosphate to form 1-acyl-sn-glycerol 3-phosphate (lysophosphatidic acid or LPA). Third, the enzyme 1-acyl-sn-glycerol-3-phosphate acyltransferase converts LPA into phosphatidic acid (PA or 1,2-diacyl-sn-glycerol 3-phosphate) by esterifying an acyl-group to the sn-2 position of the glycerol backbone. PA is then transferred to the inner mitochondrial membrane to continue cardiolipin synthesis. Fourth, magnesium-dependent phosphatidate cytidylyltransferase catalyzes the conversion of PA into CDP-diacylglycerol. Fifth, CDP-diacylglycerol--glycerol-3-phosphate 3-phosphatidyltransferase synthesizes phosphatidylglycerophosphate (PGP). Sixth, phosphatidylglycerophosphatase and protein-tyrosine phosphatase dephosphorylates PGP to form phosphatidylglycerol (PG). Last, cardiolipin synthase catalyzes the synthesis of cardiolipin by transferring a phosphatidyl group from a second CDP-diacylglycerol to PG. It requires a divalent metal cation cofactor.

## Reactions among these elements
1. Dihydroxyacetone phosphate + NADH => Glycerol 3-phosphate + NAD; catalysed by Glycerol-3-phosphate dehydrogenase [NAD(+)], cytoplasmic (Gpd1)

## Proteins
Glycerol-3-phosphate dehydrogenase [NAD(+)], cytoplasmic (Gpd1, P13707); Glycerol-3-phosphate dehydrogenase [NAD(+)], cytoplasmic (Gpd1, Q5DTS5); 1-Acyl-sn-glycerol-3-phosphate acyltransferase epsilon (Agpat5, Q9D1E8); 1-acyl-sn-glycerol-3-phosphate acyltransferase epsilon (Agpat5, Q8CGN6); Phosphatidate cytidylyltransferase 2 (Cds2, Q99L43); Phosphatidate cytidylyltransferase 2 (Cds2, Q6NSU1); CDP-diacylglycerol--glycerol-3-phosphate 3-phosphatidyltransferase, mitochondrial (Pgs1, Q8BHF7); CDP-diacylglycerol--glycerol-3-phosphate 3-phosphatidyltransferase, mitochondrial (Pgs1, Q8R4R7); Phosphatidylglycerophosphatase and protein-tyrosine phosphatase 1 (Ptpmt1, Q66GT5); Phosphatidylglycerophosphatase and protein-tyrosine phosphatase 1 (Ptpmt1, Q9D622); Glycerol-3-phosphate acyltransferase; Cardiolipin synthase

## Genes in the diagram
Gpam, Crls1

## Metabolites
Coenzyme A; Cytidine monophosphate; Cytidine triphosphate; Dihydroxyacetone phosphate; Eicosatrienoyl-CoA; Glycerol 3-phosphate; Hydrogen Ion; NAD; NADH; Osbondoyl-CoA; PG(16:0/16:0); Phosphate; Pyrophosphate; Water

## References
PMID 3027100, PMID 3755721, PMID 3015943, PMID 1721057, PMID 16682971, PMID 16141072